MetaCyc:serotonin and melatonin biosynthesis II in Arabidopsis thaliana
Subsystem of Model Exported from COBRA Toolbox (emilpaulitz/PCM), a genome-scale metabolic model of Arabidopsis thaliana. It holds 7 reactions and 2 genes.

1. transport of tryptophan (Tr_Trp)
   L-Tryptophan [chloroplast] -> Melatonin biosynthesis ex-/import constraint [chloroplast] + L-Tryptophan [cytosol]

2. transport of serotonin (Tr_serotonin)
   Melatonin biosynthesis ex-/import constraint [chloroplast] + Serotonin [cytosol] -> Serotonin [chloroplast]

3. acetyl-CoA:aralkylamine N-acetyltransferase (R02911), EC 2.3.1.87
   [FA0705] CoA 2:0 [Acetyl coenzyme A] + Serotonin -> CoA + N-Acetylserotonin  (chloroplast)
   Genes: NSI [At1g32070] or AT1G26220 [At1g26220]
   Rhea 25217, 25218; KEGG R02911; MetaNetX MNXR146465
   Note: Imported from aragem model, gpr from Uniprot

4. transport of N-Acetylserotonin (Tr_NAS)
   N-Acetylserotonin [chloroplast] -> Melatonin precursor export pseudo metabolite [chloroplast] + N-Acetylserotonin [cytosol]

5. transport of 5-methoxytryptamine (Tr_5MT)
   Melatonin biosynthesis ex-/import constraint [chloroplast] + 5-Methoxytryptamine [cytosol] -> 5-Methoxytryptamine [chloroplast]

6. SNAT reaction producing melatonin (SNAT_Mel_h)
   [FA0705] CoA 2:0 [Acetyl coenzyme A] + 5-Methoxytryptamine -> CoA + Melatonin  (chloroplast)
   Genes: NSI [At1g32070]

7. transport of melatonin (Tr_melatonin)
   Melatonin [chloroplast] -> Melatonin precursor export pseudo metabolite [chloroplast] + Melatonin [cytosol]